Organism: Bos taurus
Category: Metabolic

## Summary
A triglyceride (TG, triacylglycerol, TAG, or triacylglyceride) is an ester derived from glycerol and three fatty acids. Triglycerides are the main constituents of body fat in humans and other animals, as well as vegetable fat. They are also present in the blood to enable the bidirectional transference of adipose fat and blood glucose from the liver, and are a major component of human skin oils (Wikipedia). De novo biosynthesis of triglycerides is also known as the phosphatidic acid pathway, and it is mainly associated with the liver and adipose tissue. All membrane-localized enzymes are coloured dark green in the image. First, dihydroxyacetone phosphate (or glycerone phosphate) from glycolysis is used by the cytosolic enzyme glycerol-3-phosphate dehydrogenase [NAD(+)] to synthesize sn-glycerol 3-phosphate. Second, the mitochondrial outer membrane enzyme glycerol-3-phosphate acyltransferase esterifies an acyl-group to the sn-1 position of sn-glycerol 3-phosphate to form 1-acyl-sn-glycerol 3-phosphate (lysophosphatidic acid or LPA). The next three steps are localized to the endoplasmic reticulum membrane. The enzyme 1-acyl-sn-glycerol-3-phosphate acyltransferase converts LPA into phosphatidic acid (1,2-diacyl-sn-glycerol 3-phosphate) by esterifying an acyl-group to the sn-2 position of the glycerol backbone. Next, magnesium-dependent phosphatidate phosphatase catalyzes the conversion of phosphatidic acid into diacylglycerol. Last, the enzyme diacylglycerol O-acyltransferase synthesizes triacylglycerol from diacylglycerol and a fatty acyl-CoA.

## Proteins
Glycerol-3-phosphate dehydrogenase [NAD(+)], cytoplasmic (GPD1, Q5EA88); Dihydroxyacetone phosphate acyltransferase (GNPAT, A4IF87); Lipin 1 (LPIN1, E1BPE8); Diacylglycerol O-acyltransferase 1 (DGAT1, Q8MK44); 1-acyl-sn-glycerol-3-phosphate acyltransferase alpha (AGPAT1, Q95JH2)

## Metabolites
Arachidonyl-CoA; Coenzyme A; DG(20:4(5Z,8Z,11Z,14Z)/20:4(8Z,11Z,14Z,17Z)/0:0); Dihydroxyacetone phosphate; Eicosatetraenoyl-CoA; Erucoyl-CoA; Glycerol 3-phosphate; Hydrogen Ion; LPA(20:4(5Z,8Z,11Z,14Z)/0:0); NAD; NADH; PA(20:4(5Z,8Z,11Z,14Z)/20:4(8Z,11Z,14Z,17Z)); Phosphate; TG(20:4(5Z,8Z,11Z,14Z)/20:4(8Z,11Z,14Z,17Z)/22:1(13Z)); Water

## Reactions
1. NADH + Dihydroxyacetone phosphate + Hydrogen Ion => NAD + Glycerol 3-phosphate; catalysed by Glycerol-3-phosphate dehydrogenase [NAD(+)], cytoplasmic (GPD1)
2. Arachidonyl-CoA + Glycerol 3-phosphate => Coenzyme A + LPA(20:4(5Z,8Z,11Z,14Z)/0:0); catalysed by Dihydroxyacetone phosphate acyltransferase (GNPAT)
3. Transport: LPA(20:4(5Z,8Z,11Z,14Z)/0:0) [Mitochondrial Outer Membrane] => LPA(20:4(5Z,8Z,11Z,14Z)/0:0) [Endoplasmic Reticulum Membrane]
4. LPA(20:4(5Z,8Z,11Z,14Z)/0:0) + Eicosatetraenoyl-CoA => Coenzyme A + PA(20:4(5Z,8Z,11Z,14Z)/20:4(8Z,11Z,14Z,17Z)); catalysed by 1-acyl-sn-glycerol-3-phosphate acyltransferase alpha (AGPAT1)
5. Water + PA(20:4(5Z,8Z,11Z,14Z)/20:4(8Z,11Z,14Z,17Z)) => DG(20:4(5Z,8Z,11Z,14Z)/20:4(8Z,11Z,14Z,17Z)/0:0) + Phosphate; catalysed by Lipin 1 (LPIN1)
6. DG(20:4(5Z,8Z,11Z,14Z)/20:4(8Z,11Z,14Z,17Z)/0:0) + Erucoyl-CoA => Coenzyme A + TG(20:4(5Z,8Z,11Z,14Z)/20:4(8Z,11Z,14Z,17Z)/22:1(13Z)); catalysed by Diacylglycerol O-acyltransferase 1 (DGAT1)

## Linked pathways
Glycolysis via Dihydroxyacetone phosphate

Pathway: De Novo Triacylglycerol Biosynthesis TG(20:4(5Z,8Z,11Z,14Z)/20:4(8Z,11Z,14Z,17Z)/22:1(13Z)) (SMP0076802, PW077818)